KBase model GCF_000203835.1: One carbon pool by folate
Organism: Streptomyces coelicolor A3(2)
6 reactions and 3 genes.
The model file names no subsystems; reactions are grouped by the subsystem or pathway that their identifiers have in BiGG, VMH, KEGG or MetaCyc, so a group may be only a fragment of its pathway.

reaction | equation | compartment | EC | gene rule | PMID
5-methyltetrahydrofolate:NADP+ oxidoreductase | NADP + 5-Methyltetrahydrofolate <=> NADPH + H+ + 5-10-Methylenetetrahydrofolate | cytosol | 1.5.1.20 | SCO2103 | -
5,10-methylenetetrahydrofolate:NADP+ oxidoreductase | NADP + 5-10-Methylenetetrahydrofolate <=> NADPH + 5-10-Methenyltetrahydrofolate | cytosol | 1.5.1.5 | SCO4824 | -
5,10-Methenyltetrahydrofolate 5-hydrolase(decyclizing) | H2O + 5-10-Methenyltetrahydrofolate <=> H+ + 10-Formyltetrahydrofolate | cytosol | 3.5.4.9 | SCO4824 | -
5-methyltetrahydrofolate:NAD+ oxidoreductase | NAD + 5-Methyltetrahydrofolate <=> NADH + H+ + 5-10-Methylenetetrahydrofolate | cytosol | 1.5.1.20 | SCO2103 | -
5-Formyltetrahydrofolate cyclo-ligase (ADP-forming) | ATP + 5-Formyltetrahydrofolate => ADP + Phosphate + 5-10-Methenyltetrahydrofolate | cytosol | 6.3.3.2 | SCO3183 | -
5,6,7,8-Tetrahydrofolate:NADP+ oxidoreductase | NADPH + H+ + Dihydrofolate => NADP + Tetrahydrofolate | cytosol | 1.5.1.3 | - | -